Nitrobacter winogradskyi Nb-255 SEED model (ModelSEED/ProjectNotebooks): Inorganic Sulfur Assimilation
Organism: Nitrobacter winogradskyi
6 reactions and 6 genes.

1. ATP:sulfate adenylyltransferase (rxn00379), EC 2.7.7.4
   ATP + Sulfate + H+ <=> PPi + APS  (cytosol)
   Genes: peg.2843 and peg.2844

2. ATP:adenylylsulfate 3'-phosphotransferase (rxn00361), EC 2.7.1.25
   ATP + APS <=> ADP + 3-phosphoadenylylsulfate  (cytosol)
   Genes: peg.2844

3. adenosine 3',5'-bisphosphate,sulfite:oxidized-thioredoxin oxidoreductase (rxn05239), EC 1.8.4.8
   3-phosphoadenylylsulfate + trdrd => Adenosine 3-5-bisphosphate + Sulfite + trdox  (cytosol)
   Genes: peg.2841

4. Adenosine 3',5'-bisphosphate 3'(2')-phosphohydrolase (rxn00137), EC 3.1.3.7
   H2O + Adenosine 3-5-bisphosphate => Phosphate + AMP + H+  (cytosol)
   Genes: peg.209

5. hydrogen-sulfide:NADP+ oxidoreductase (rxn00623), EC 1.8.1.2
   3 NADPH + 4 H+ + Sulfite => 3 H2O + 3 NADP + H2S  (cytosol)
   Genes: peg.233 and peg.241

6. APSPTi (rxn05256), EC 1.8.4.10
   APS + trdrd => AMP + Sulfite + trdox  (cytosol)
   Genes: peg.2841

Genes: peg.2841, peg.2844, peg.233, peg.241, peg.2843, peg.209